One subsystem of AGORA2 Helicobacter pylori UM066, a genome-scale metabolic model of Helicobacter pylori UM066, version 2.01: 12 reactions and 13 genes.
Reactions are grouped by the subsystem they have in other AGORA2 strains.

- N2-Acetyl-L-aminoadipyl-delta-phosphate + Nicotinamide adenine dinucleotide phosphate - reduced → N2-Acetyl-L-aminoadipate semialdehyde + Nicotinamide adenine dinucleotide phosphate + hydrogenphosphate in the cytoplasm. Lysine biosynthesis AAA pathway 2/AcetylCoA to Lysine, encoded by N201_RS14275 or WP_015642432.1. MetaNetX MNXR22677.
- Water + Lysopine + Nicotinamide adenine dinucleotide phosphate ⇌ proton + L-lysine + Nicotinamide adenine dinucleotide phosphate - reduced + Pyruvate in the cytoplasm. N2-(D-1-carboxylethyl)-L-lysine:NADP+ oxidoreductase (L-lysine-forming), encoded by WP_015642462.1 or N201_RS13605.
- proton + L-lysine → 1,5-Diaminopentane + Carbon dioxide in the cytoplasm. lysine decarboxylase (EC 4.1.1.18), encoded by N201_RS12515 or WP_001158563.1. MetaNetX MNXR3346.
- L-Aspartate 4-semialdehyde + Pyruvate → 2,3-Dihydrodipicolinate + 2 Water + proton in the cytoplasm. dihydrodipicolinate synthase (EC 4.3.3.7), no gene assigned. MetaNetX MNXR1557.
- 2,3-Dihydrodipicolinate + proton + Nicotinamide adenine dinucleotide phosphate - reduced → Nicotinamide adenine dinucleotide phosphate + 2,3,4,5-Tetrahydrodipicolinate in the cytoplasm. dihydrodipicolinate reductase (NADPH) (EC 1.3.1.26), no gene assigned. MetaNetX MNXR1556.
- Water + proton + 2,3,4,5-Tetrahydrodipicolinate → L-2-Amino-6-oxopimelate in the cytoplasm. 2,3,4,5-Tetrahydrodipicolinate conversion to L-2-Amino-6-oxopimelate (spontaneous), no gene assigned.
- L-2-Amino-6-oxopimelate → Water + proton + 2,3,4,5-Tetrahydrodipicolinate in the cytoplasm. L-2-Amino-6-oxopimelate conversion to 2,3,4,5-Tetrahydrodipicolinate (spontaneous), no gene assigned. MetaNetX MNXR15641.
- Water + Succinyl-CoA + 2,3,4,5-Tetrahydrodipicolinate → Coenzyme A + N-Succinyl-2-L-amino-6-oxoheptanedioate in the cytoplasm. tetrahydrodipicolinate succinylase (EC 2.3.1.117), encoded by N201_RS14385 or N201_RS14385. MetaNetX MNXR5036.
- Water + Nicotinamide adenine dinucleotide + L-saccharopinate(1-) ⇌ L-allysine + L-glutamate + proton + Nicotinamide adenine dinucleotide - reduced in the cytoplasm. N6-(L-1,3-Dicarboxypropyl)-L-lysine:NAD+ oxidoreductase, encoded by WP_015642225.1. MetaNetX MNXR70279.
- Water + N-Succinyl-LL-2,6-diaminoheptanedioate → LL-2,6-Diaminoheptanedioate + Succinate in the cytoplasm. succinyl-diaminopimelate desuccinylase (EC 3.5.1.18), encoded by N201_RS09360. MetaNetX MNXR4792.
- LL-2,6-Diaminoheptanedioate ⇌ meso-2,6-Diaminoheptanedioate in the cytoplasm. diaminopimelate epimerase (EC 5.1.1.7), encoded by N201_RS16290 or WP_015642718.1. MetaNetX MNXR1432.
- meso-2,6-Diaminoheptanedioate + proton → Carbon dioxide + L-lysine in the cytoplasm. diaminopimelate decarboxylase (EC 4.1.1.20), encoded by N201_RS09750 or WP_015643106.1. MetaNetX MNXR1430.

Subsystem: Lysine metabolism